SRR9274845.asm1 (Gibbons-Lab/2021_microbiome_course_data): Inositol phosphate metabolism
Organism: an organism or community that the file does not name
3 reactions and 3 genes.
The model file names no subsystems; reactions are grouped by the subsystem or pathway that their identifiers have in BiGG, VMH, KEGG or MetaCyc, so a group may be only a fragment of its pathway.

reaction | equation | compartment | EC | gene rule | PMID
Myo Inositol 1 phosphate synthase | D-Glucose 6-phosphate → 1D-myo-Inositol 1-phosphate | cytosol | 5.5.1.4 | k141_135_24 | -
1D-myo-inositol-3-phosphate lyase (isomerizing) | D-Glucose 6-phosphate ⇌ 1D-myo-Inositol 3-phosphate | cytosol | 5.5.1.4 | k141_135_24 | -
1D-myo-Inositol 3-phosphate phosphohydrolase | H2O + 1D-myo-Inositol 3-phosphate → Myo-Inositol + Phosphate | cytosol | 3.1.3.25 | k141_123_62 or k141_22_94 | -

Genes: k141_135_24, k141_123_62, k141_22_94